A KEGG organism pathway
Organism: Dolichospermum sp. DL01 (Prokaryotes > Bacteria > Cyanobacteriota > Dolichospermum)
The steps and any description are KEGG's general ones. This genome's genes are matched to them by orthology.
Only part of this genome's gene assignments is listed here.

Reactions:
  (3R)-3-Hydroxybutanoyl-[acyl-carrier protein] <=> But-2-enoyl-[acyl-carrier protein]. (3R)-3-Hydroxybutanoyl-[acyl-carrier protein] <=> But-2-enoyl-[acyl-carrier protein] + H2O (R04428, EC 4.2.1.59). Catalysed by 3-hydroxyacyl-[acyl-carrier-protein] dehydratase: fabZ (HEQ26_02605).
  But-2-enoyl-[acyl-carrier protein] <=> Butyryl-[acp]. Butyryl-[acp] + NAD+ <=> But-2-enoyl-[acyl-carrier protein] + NADH + H+ (R04429, EC 1.3.1.9). Catalysed by enoyl-[acyl-carrier protein] reductase I: fabI (HEQ26_07265).
  But-2-enoyl-[acyl-carrier protein] <=> Butyryl-[acp]. Butyryl-[acp] + NADP+ <=> But-2-enoyl-[acyl-carrier protein] + NADPH + H+ (R04430, EC 1.3.1.10). Catalysed by enoyl-[acyl-carrier protein] reductase I: fabI.
  (3R)-3-Hydroxyhexanoyl-[acyl-carrier protein] <=> trans-Hex-2-enoyl-[acp]. (3R)-3-Hydroxyhexanoyl-[acyl-carrier protein] <=> trans-Hex-2-enoyl-[acp] + H2O (R04954, EC 4.2.1.59). Catalysed by 3-hydroxyacyl-[acyl-carrier-protein] dehydratase: fabZ.
  trans-Hex-2-enoyl-[acp] <=> Hexanoyl-[acp]. Hexanoyl-[acp] + NAD+ <=> trans-Hex-2-enoyl-[acp] + NADH + H+ (R04955, EC 1.3.1.9). Catalysed by enoyl-[acyl-carrier protein] reductase I: fabI.
  trans-Hex-2-enoyl-[acp] <=> Hexanoyl-[acp]. Hexanoyl-[acp] + NADP+ <=> trans-Hex-2-enoyl-[acp] + NADPH + H+ (R04956, EC 1.3.1.10). Catalysed by enoyl-[acyl-carrier protein] reductase I: fabI.
  (3R)-3-Hydroxyoctanoyl-[acyl-carrier protein] <=> trans-Oct-2-enoyl-[acp]. (3R)-3-Hydroxyoctanoyl-[acyl-carrier protein] <=> trans-Oct-2-enoyl-[acp] + H2O (R04537, EC 4.2.1.59). Catalysed by 3-hydroxyacyl-[acyl-carrier-protein] dehydratase: fabZ.
  trans-Oct-2-enoyl-[acp] <=> Octanoyl-[acp]. Octanoyl-[acp] + NAD+ <=> trans-Oct-2-enoyl-[acp] + NADH + H+ (R04958, EC 1.3.1.9). Catalysed by enoyl-[acyl-carrier protein] reductase I: fabI.
  trans-Oct-2-enoyl-[acp] <=> Octanoyl-[acp]. Octanoyl-[acp] + NADP+ <=> trans-Oct-2-enoyl-[acp] + NADPH + H+ (R04959, EC 1.3.1.10). Catalysed by enoyl-[acyl-carrier protein] reductase I: fabI.
  (3R)-3-Hydroxydecanoyl-[acyl-carrier protein] <=> trans-Dec-2-enoyl-[acp]. (3R)-3-Hydroxydecanoyl-[acyl-carrier protein] <=> trans-Dec-2-enoyl-[acp] + H2O (R04535, EC 4.2.1.59). Catalysed by 3-hydroxyacyl-[acyl-carrier-protein] dehydratase: fabZ.
  trans-Dec-2-enoyl-[acp] <=> Decanoyl-[acp]. Decanoyl-[acp] + NAD+ <=> trans-Dec-2-enoyl-[acp] + NADH + H+ (R04961, EC 1.3.1.9). Catalysed by enoyl-[acyl-carrier protein] reductase I: fabI.
  trans-Dec-2-enoyl-[acp] <=> Decanoyl-[acp]. Decanoyl-[acp] + NADP+ <=> trans-Dec-2-enoyl-[acp] + NADPH + H+ (R04962, EC 1.3.1.10). Catalysed by enoyl-[acyl-carrier protein] reductase I: fabI.
  (3R)-3-Hydroxydodecanoyl-[acyl-carrier protein] <=> trans-Dodec-2-enoyl-[acp]. (3R)-3-Hydroxydodecanoyl-[acyl-carrier protein] <=> trans-Dodec-2-enoyl-[acp] + H2O (R04965, EC 4.2.1.59). Catalysed by 3-hydroxyacyl-[acyl-carrier-protein] dehydratase: fabZ.
  trans-Dodec-2-enoyl-[acp] <=> Dodecanoyl-[acyl-carrier protein]. Dodecanoyl-[acyl-carrier protein] + NAD+ <=> trans-Dodec-2-enoyl-[acp] + NADH + H+ (R04724, EC 1.3.1.9). Catalysed by enoyl-[acyl-carrier protein] reductase I: fabI.
  trans-Dodec-2-enoyl-[acp] <=> Dodecanoyl-[acyl-carrier protein]. Dodecanoyl-[acyl-carrier protein] + NADP+ <=> trans-Dodec-2-enoyl-[acp] + NADPH + H+ (R04725, EC 1.3.1.10). Catalysed by enoyl-[acyl-carrier protein] reductase I: fabI.
  (3R)-3-Hydroxytetradecanoyl-[acyl-carrier protein] <=> trans-Tetradec-2-enoyl-[acp]. (3R)-3-Hydroxytetradecanoyl-[acyl-carrier protein] <=> trans-Tetradec-2-enoyl-[acp] + H2O (R04568, EC 4.2.1.59). Catalysed by 3-hydroxyacyl-[acyl-carrier-protein] dehydratase: fabZ.
  trans-Tetradec-2-enoyl-[acp] <=> Tetradecanoyl-[acp]. Tetradecanoyl-[acp] + NAD+ <=> trans-Tetradec-2-enoyl-[acp] + NADH + H+ (R04966, EC 1.3.1.9). Catalysed by enoyl-[acyl-carrier protein] reductase I: fabI.
  trans-Tetradec-2-enoyl-[acp] <=> Tetradecanoyl-[acp]. Tetradecanoyl-[acp] + NADP+ <=> trans-Tetradec-2-enoyl-[acp] + NADPH + H+ (R04967, EC 1.3.1.10). Catalysed by enoyl-[acyl-carrier protein] reductase I: fabI.
  (3R)-3-Hydroxypalmitoyl-[acyl-carrier protein] <=> trans-Hexadec-2-enoyl-[acp]. (3R)-3-Hydroxypalmitoyl-[acyl-carrier protein] <=> trans-Hexadec-2-enoyl-[acp] + H2O (R04544, EC 4.2.1.59). Catalysed by 3-hydroxyacyl-[acyl-carrier-protein] dehydratase: fabZ.
  trans-Hexadec-2-enoyl-[acp] <=> Hexadecanoyl-[acp]. Hexadecanoyl-[acp] + NAD+ <=> trans-Hexadec-2-enoyl-[acp] + NADH + H+ (R04969, EC 1.3.1.9). Catalysed by enoyl-[acyl-carrier protein] reductase I: fabI.
  trans-Hexadec-2-enoyl-[acp] <=> Hexadecanoyl-[acp]. Hexadecanoyl-[acp] + NADP+ <=> trans-Hexadec-2-enoyl-[acp] + NADPH + H+ (R04970, EC 1.3.1.10). Catalysed by enoyl-[acyl-carrier protein] reductase I: fabI.
  Acetyl-CoA <=> Malonyl-CoA. ATP + Acetyl-CoA + HCO3- <=> ADP + Orthophosphate + Malonyl-CoA (R00742, EC 6.4.1.2). Catalysed by acetyl-CoA carboxylase, biotin carboxylase subunit: accC (HEQ26_05540); acetyl-CoA carboxylase biotin carboxyl carrier protein: accB (HEQ26_22075).
  Malonyl-CoA => Malonyl-[acyl-carrier protein]. Malonyl-CoA + Acyl-carrier protein <=> CoA + Malonyl-[acyl-carrier protein] (R01626, EC 2.3.1.39). Catalysed by [acyl-carrier-protein] S-malonyltransferase: fabD (HEQ26_09385).
  (3R)-3-Hydroxyacyl-[acyl-carrier protein] <=> trans-2,3-Dehydroacyl-[acyl-carrier protein]. (3R)-3-Hydroxyacyl-[acyl-carrier protein] <=> trans-2,3-Dehydroacyl-[acyl-carrier protein] + H2O (R10208, EC 4.2.1.59). Catalysed by 3-hydroxyacyl-[acyl-carrier-protein] dehydratase: fabZ.
  trans-2,3-Dehydroacyl-[acyl-carrier protein] <=> Acyl-[acyl-carrier protein]. Acyl-[acyl-carrier protein] + NAD+ <=> trans-2,3-Dehydroacyl-[acyl-carrier protein] + NADH + H+ (R01403, EC 1.3.1.9). Catalysed by enoyl-[acyl-carrier protein] reductase I: fabI.
  trans-2,3-Dehydroacyl-[acyl-carrier protein] <=> Acyl-[acyl-carrier protein]. Acyl-[acyl-carrier protein] + NADP+ <=> trans-2,3-Dehydroacyl-[acyl-carrier protein] + NADPH + H+ (R01404, EC 1.3.1.10). Catalysed by enoyl-[acyl-carrier protein] reductase I: fabI.
  (3R)-3-Hydroxyoctadecanoyl-[acyl-carrier protein] <=> (2E)-Octadecenoyl-[acp]. (3R)-3-Hydroxyoctadecanoyl-[acyl-carrier protein] <=> (2E)-Octadecenoyl-[acp] + H2O (R07764, EC 2.3.1.-, 4.2.1.-). Catalysed by 3-hydroxyacyl-[acyl-carrier-protein] dehydratase: fabZ.
  (2E)-Octadecenoyl-[acp] <=> Octadecanoyl-[acyl-carrier protein]. (2E)-Octadecenoyl-[acp] + NADH + H+ <=> Octadecanoyl-[acyl-carrier protein] + NAD+ (R07765, EC 1.3.1.9). Catalysed by enoyl-[acyl-carrier protein] reductase I: fabI.

The pathway described above: Fatty acid biosynthesis - Dolichospermum sp. DL01
KEGG pathway doc00061
Class: Metabolism > Lipid metabolism
